Pathway: Pentose phosphate pathway - Mycolicibacterium sp. ELW1
KEGG pathway myce00030
Organism: Mycolicibacterium sp. ELW1
Projected from a reference pathway through KEGG orthologs, so not all of it need apply to this organism.
Only part of this genome's gene assignments is listed here.
Class: Metabolism > Carbohydrate metabolism

[Pentose phosphate pathway, oxidative phase, glucose-6P => ribulose-5P (module M00006, partly present)]
1) beta-D-Glucose 6-phosphate => D-Glucono-1,5-lactone 6-phosphate. Reaction R02736 or R10907.
2) D-Glucono-1,5-lactone 6-phosphate => 6-Phospho-D-gluconate. Reaction R02035.
3) 6-Phospho-D-gluconate => D-Ribulose 5-phosphate. 6-Phospho-D-gluconate + NADP+ <=> D-Ribulose 5-phosphate + CO2 + NADPH + H+ (R01528, EC 1.1.1.44). Catalysed by 6-phosphogluconate dehydrogenase: gnd (ACRDU6_03420), gndA (ACRDU6_17045). Alternatively: 6-Phospho-D-gluconate + NAD+ <=> D-Ribulose 5-phosphate + CO2 + NADH + H+ (R10221, EC 1.1.1.343). Catalysed by 6-phosphogluconate dehydrogenase: gnd, gndA.

[Further reactions]
* D-Fructose 1,6-bisphosphate => D-Fructose 6-phosphate. D-Fructose 1,6-bisphosphate + H2O <=> D-Fructose 6-phosphate + Orthophosphate (R00762, EC 3.1.3.11). Catalysed by fructose-1,6-bisphosphatase II: glpX (ACRDU6_10295).
* alpha-D-Ribose 1-phosphate <=> D-Ribose 5-phosphate (R01057, EC 5.4.2.2). Catalysed by phosphoglucomutase: pgm (ACRDU6_24025).
